One subsystem of ArabidopsisCoreModel_any_kinetic (ankueken/network_reduction_by_balanced_complexes), a genome-scale metabolic model of Arabidopsis thaliana: 6 reactions and 7 genes.

1. Gln synthetase, EC 6.3.1.2
   ATP + Glutamate + Ammonia -> ADP + H+, proton + Orthophosphate + Glutamine  (cytosol)
   Genes: 8* (GSR 1 or GLN1.3 or GLN1;4 or GSR2)

2. Gln synthetase, EC 6.3.1.2
   ADP + H+, proton + Orthophosphate + Glutamine -> ATP + Glutamate + Ammonia  (cytosol)
   Genes: 8* (GSR 1 or GLN1.3 or GLN1;4 or GSR2)

3. Gln synthetase, EC 6.3.1.2
   ATP + Ammonia + Glutamate -> H+, proton + ADP + Orthophosphate + Glutamine  (chloroplast)
   Genes: 8* (GLN1.3 or GLN1;5 or GS2)

4. Gln synthetase, EC 6.3.1.2
   H+, proton + ADP + Orthophosphate + Glutamine -> ATP + Ammonia + Glutamate  (chloroplast)
   Genes: 8* (GLN1.3 or GLN1;5 or GS2)

5. Gln synthetase, EC 6.3.1.2
   ATP + Ammonia + Glutamate -> H+, proton + ADP + Orthophosphate + Glutamine  (mitochondria)
   Genes: 8* (GS2)

6. Gln synthetase, EC 6.3.1.2
   H+, proton + ADP + Orthophosphate + Glutamine -> ATP + Ammonia + Glutamate  (mitochondria)
   Genes: 8* (GS2)

Genes: 8*, GSR 1, GLN1.3, GLN1;4, GSR2, GLN1;5, GS2

Subsystem: glutamine synthesis